A KEGG organism pathway
Organism: Stanieria cyanosphaera (Prokaryotes > Bacteria > Cyanobacteriota > Stanieria) (part 2 of 6)
Genes are placed on KEGG's reference pathway by orthology. The organism may not use every step.

Reaction sequence 11
(2) 1-Deoxy-D-xylulose 5-phosphate <=> 2-C-Methyl-D-erythritol 4-phosphate. 2-C-Methyl-D-erythritol 4-phosphate + NADP+ <=> 1-Deoxy-D-xylulose 5-phosphate + NADPH + H+ (R05688, EC 1.1.1.267). Catalysed by 1-deoxy-D-xylulose-5-phosphate reductoisomerase: Sta7437_1236.
(3) 2-C-Methyl-D-erythritol 4-phosphate <=> 4-(Cytidine 5'-diphospho)-2-C-methyl-D-erythritol. 2-C-Methyl-D-erythritol 4-phosphate + CTP <=> 4-(Cytidine 5'-diphospho)-2-C-methyl-D-erythritol + Diphosphate (R05633, EC 2.7.7.60). Catalysed by 2-C-methyl-D-erythritol 4-phosphate cytidylyltransferase: Sta7437_2032.
(4) 4-(Cytidine 5'-diphospho)-2-C-methyl-D-erythritol <=> 2-Phospho-4-(cytidine 5'-diphospho)-2-C-methyl-D-erythritol. 4-(Cytidine 5'-diphospho)-2-C-methyl-D-erythritol + ATP <=> 2-Phospho-4-(cytidine 5'-diphospho)-2-C-methyl-D-erythritol + ADP (R05634, EC 2.7.1.148). Catalysed by 4-diphosphocytidyl-2-C-methyl-D-erythritol kinase: Sta7437_3136.
(5) 2-Phospho-4-(cytidine 5'-diphospho)-2-C-methyl-D-erythritol <=> 2-C-Methyl-D-erythritol 2,4-cyclodiphosphate. 2-Phospho-4-(cytidine 5'-diphospho)-2-C-methyl-D-erythritol <=> 2-C-Methyl-D-erythritol 2,4-cyclodiphosphate + CMP (R05637, EC 4.6.1.12). Catalysed by 2-C-methyl-D-erythritol 2,4-cyclodiphosphate synthase: Sta7437_1926.
(6) 2-C-Methyl-D-erythritol 2,4-cyclodiphosphate <=> 1-Hydroxy-2-methyl-2-butenyl 4-diphosphate. 2-C-Methyl-D-erythritol 2,4-cyclodiphosphate + 2 Reduced ferredoxin <=> 1-Hydroxy-2-methyl-2-butenyl 4-diphosphate + H2O + 2 Oxidized ferredoxin (R08689, EC 1.17.7.1). Catalysed by (E)-4-hydroxy-3-methylbut-2-enyl-diphosphate synthase: Sta7437_2140. Alternatively: 1-Hydroxy-2-methyl-2-butenyl 4-diphosphate + H2O + Oxidized flavodoxin <=> 2-C-Methyl-D-erythritol 2,4-cyclodiphosphate + Reduced flavodoxin (R10859, EC 1.17.7.3). Catalysed by (E)-4-hydroxy-3-methylbut-2-enyl-diphosphate synthase: Sta7437_2140.
(7) 1-Hydroxy-2-methyl-2-butenyl 4-diphosphate <=> Isopentenyl diphosphate. 1-Hydroxy-2-methyl-2-butenyl 4-diphosphate + 2 Reduced ferredoxin + 2 H+ <=> Isopentenyl diphosphate + 2 Oxidized ferredoxin + H2O (R05884, EC 1.17.7.4). Catalysed by 4-hydroxy-3-methylbut-2-en-1-yl diphosphate reductase: Sta7437_2316.
(8) Isopentenyl diphosphate <=> Dimethylallyl diphosphate (R01123, EC 5.3.3.2). Catalysed by isopentenyl-diphosphate Delta-isomerase: Sta7437_1848.

Reaction sequence 12
(1) L-Aspartate <=> 4-Phospho-L-aspartate. ATP + L-Aspartate <=> ADP + 4-Phospho-L-aspartate (R00480, EC 2.7.2.4). Catalysed by aspartate kinase: Sta7437_2397.
(2) 4-Phospho-L-aspartate <=> L-Aspartate 4-semialdehyde. L-Aspartate 4-semialdehyde + Orthophosphate + NADP+ <=> 4-Phospho-L-aspartate + NADPH + H+ (R02291, EC 1.2.1.11). Catalysed by aspartate-semialdehyde dehydrogenase: Sta7437_2526.
(3) L-Aspartate 4-semialdehyde <=> (2S,4S)-4-Hydroxy-2,3,4,5-tetrahydrodipicolinate. L-Aspartate 4-semialdehyde + Pyruvate <=> (2S,4S)-4-Hydroxy-2,3,4,5-tetrahydrodipicolinate + H2O (R10147, EC 4.3.3.7). Catalysed by 4-hydroxy-tetrahydrodipicolinate synthase: Sta7437_2527.
(4) (2S,4S)-4-Hydroxy-2,3,4,5-tetrahydrodipicolinate <=> 2,3,4,5-Tetrahydrodipicolinate. 2,3,4,5-Tetrahydrodipicolinate + NAD+ + H2O <=> (2S,4S)-4-Hydroxy-2,3,4,5-tetrahydrodipicolinate + NADH + H+ (R04198, EC 1.17.1.8). Catalysed by 4-hydroxy-tetrahydrodipicolinate reductase: Sta7437_1522. Alternatively: 2,3,4,5-Tetrahydrodipicolinate + NADP+ + H2O <=> (2S,4S)-4-Hydroxy-2,3,4,5-tetrahydrodipicolinate + NADPH + H+ (R04199, EC 1.17.1.8). Catalysed by 4-hydroxy-tetrahydrodipicolinate reductase: Sta7437_1522.
(5) 2,3,4,5-Tetrahydrodipicolinate <=> LL-2,6-Diaminoheptanedioate. LL-2,6-Diaminoheptanedioate + 2-Oxoglutarate <=> 2,3,4,5-Tetrahydrodipicolinate + L-Glutamate + H2O (R07613, EC 2.6.1.83). Catalysed by LL-diaminopimelate aminotransferase: Sta7437_2464, Sta7437_3525.
(6) LL-2,6-Diaminoheptanedioate <=> meso-2,6-Diaminoheptanedioate (R02735, EC 5.1.1.7). Catalysed by diaminopimelate epimerase: Sta7437_3206.
(7) meso-2,6-Diaminoheptanedioate <=> L-Lysine. meso-2,6-Diaminoheptanedioate <=> L-Lysine + CO2 (R00451, EC 4.1.1.20). Catalysed by diaminopimelate decarboxylase: Sta7437_0388.

Reaction sequence 13
(1) ADP <=> dADP. dADP + Thioredoxin disulfide + H2O <=> Thioredoxin + ADP (R02017, EC 1.17.4.1). Catalysed by ribonucleoside-diphosphate reductase alpha chain: Sta7437_3330; ribonucleoside-diphosphate reductase beta chain: Sta7437_3332.
(2) dADP <=> dATP. ATP + dADP <=> ADP + dATP (R01137, EC 2.7.4.6). Catalysed by nucleoside-diphosphate kinase: Sta7437_3449.
(3) New starting compound: GDP <=> dGDP. dGDP + Thioredoxin disulfide + H2O <=> GDP + Thioredoxin (R02019, EC 1.17.4.1). Catalysed by ribonucleoside-diphosphate reductase alpha chain: Sta7437_3330; ribonucleoside-diphosphate reductase beta chain: Sta7437_3332.
(4) dGDP <=> dGTP. ATP + dGDP <=> ADP + dGTP (R01857, EC 2.7.4.6). Catalysed by nucleoside-diphosphate kinase: Sta7437_3449.
(5) New starting compound: CDP <=> dCDP. dCDP + Thioredoxin disulfide + H2O <=> Thioredoxin + CDP (R02024, EC 1.17.4.1). Catalysed by ribonucleoside-diphosphate reductase alpha chain: Sta7437_3330; ribonucleoside-diphosphate reductase beta chain: Sta7437_3332.
(6) dCDP <=> dCTP. ATP + dCDP <=> ADP + dCTP (R02326, EC 2.7.4.6). Catalysed by nucleoside-diphosphate kinase: Sta7437_3449.
(7) New starting compound: UDP <=> dUDP. dUDP + Thioredoxin disulfide + H2O <=> Thioredoxin + UDP (R02018, EC 1.17.4.1). Catalysed by ribonucleoside-diphosphate reductase alpha chain: Sta7437_3330; ribonucleoside-diphosphate reductase beta chain: Sta7437_3332.
(8) dUDP <=> dUTP. ATP + dUDP <=> ADP + dUTP (R02331, EC 2.7.4.6). Catalysed by nucleoside-diphosphate kinase: Sta7437_3449.

Reaction sequence 14
(1) GTP <=> Formamidopyrimidine nucleoside triphosphate. GTP + H2O <=> Formamidopyrimidine nucleoside triphosphate (R00428, EC 3.5.4.16). Catalysed by GTP cyclohydrolase IA: Sta7437_3747.
(2) Formamidopyrimidine nucleoside triphosphate <=> 2,5-Diaminopyrimidine nucleoside triphosphate. Formamidopyrimidine nucleoside triphosphate + H2O <=> 2,5-Diaminopyrimidine nucleoside triphosphate + Formate (R05046, EC 3.5.4.16). Catalysed by GTP cyclohydrolase IA: Sta7437_3747.
(3) 2,5-Diaminopyrimidine nucleoside triphosphate <=> 2,5-Diamino-6-(5'-triphosphoryl-3',4'-trihydroxy-2'-oxopentyl)-amino-4-oxopyrimidine (R05048, EC 3.5.4.16). Catalysed by GTP cyclohydrolase IA: Sta7437_3747.
(4) 2,5-Diamino-6-(5'-triphosphoryl-3',4'-trihydroxy-2'-oxopentyl)-amino-4-oxopyrimidine <=> 7,8-Dihydroneopterin 3'-triphosphate. 7,8-Dihydroneopterin 3'-triphosphate + H2O <=> 2,5-Diamino-6-(5'-triphosphoryl-3',4'-trihydroxy-2'-oxopentyl)-amino-4-oxopyrimidine (R04639, EC 3.5.4.16). Catalysed by GTP cyclohydrolase IA: Sta7437_3747.
(5) 7,8-Dihydroneopterin 3'-triphosphate <=> 6-Carboxy-5,6,7,8-tetrahydropterin. 7,8-Dihydroneopterin 3'-triphosphate + H2O <=> 6-Carboxy-5,6,7,8-tetrahydropterin + Acetaldehyde + Triphosphate (R09959, EC 4.1.2.50). Catalysed by 6-pyruvoyltetrahydropterin/6-carboxytetrahydropterin synthase: Sta7437_3920.
(6) 6-Carboxy-5,6,7,8-tetrahydropterin <=> 7-Carboxy-7-carbaguanine. 6-Carboxy-5,6,7,8-tetrahydropterin <=> 7-Carboxy-7-carbaguanine + Ammonia (R10002, EC 4.3.99.3). Catalysed by 7-carboxy-7-deazaguanine synthase: Sta7437_2570.
(7) 7-Carboxy-7-carbaguanine <=> 7-Cyano-7-carbaguanine. 2 ATP + Ammonia + 7-Carboxy-7-carbaguanine <=> 2 AMP + 2 Diphosphate + 7-Cyano-7-carbaguanine (R09978, EC 6.3.4.20). Catalysed by 7-cyano-7-deazaguanine synthase: Sta7437_2569.
(8) 7-Cyano-7-carbaguanine <=> 7-Aminomethyl-7-carbaguanine. 7-Aminomethyl-7-carbaguanine + 2 NADP+ <=> 7-Cyano-7-carbaguanine + 2 NADPH + 2 H+ (R07605, EC 1.7.1.13). Catalysed by 7-cyano-7-deazaguanine reductase: Sta7437_2349.

Reaction sequence 15
(1) Oxaloacetate + Acetyl-CoA <=> Citrate. Citrate + CoA <=> Acetyl-CoA + H2O + Oxaloacetate (R00351, EC 2.3.3.1). Catalysed by citrate synthase: Sta7437_1276.
(2) Citrate <=> Isocitrate. Citrate <=> cis-Aconitate + H2O (R01325, EC 4.2.1.3). Catalysed by aconitate hydratase 2 / 2-methylisocitrate dehydratase: Sta7437_2836. Then: Isocitrate <=> cis-Aconitate + H2O (R01900, EC 4.2.1.3). Catalysed by aconitate hydratase 2 / 2-methylisocitrate dehydratase: Sta7437_2836. Alternatively: Citrate <=> Isocitrate (R01324, EC 4.2.1.3). Catalysed by aconitate hydratase 2 / 2-methylisocitrate dehydratase: Sta7437_2836.
(3) Isocitrate <=> 2-Oxoglutarate. Isocitrate + NADP+ <=> Oxalosuccinate + NADPH + H+ (R01899, EC 1.1.1.42). Catalysed by isocitrate dehydrogenase: Sta7437_3724. Then: Oxalosuccinate <=> 2-Oxoglutarate + CO2 (R00268, EC 1.1.1.42). Catalysed by isocitrate dehydrogenase: Sta7437_3724. Alternatively: Isocitrate + NADP+ <=> 2-Oxoglutarate + CO2 + NADPH + H+ (R00267, EC 1.1.1.42). Catalysed by isocitrate dehydrogenase: Sta7437_3724.

Reaction sequence 16
(1) D-Fructose 6-phosphate <=> D-Glucosamine 6-phosphate. L-Glutamine + D-Fructose 6-phosphate <=> L-Glutamate + D-Glucosamine 6-phosphate (R00768, EC 2.6.1.16). Catalysed by glutamine---fructose-6-phosphate transaminase (isomerizing): Sta7437_2641.
(2) D-Glucosamine 6-phosphate <=> alpha-D-Glucosamine 1-phosphate. alpha-D-Glucosamine 1-phosphate <=> D-Glucosamine 6-phosphate (R02060, EC 5.4.2.10). Catalysed by phosphoglucosamine mutase: Sta7437_3269.
(3) alpha-D-Glucosamine 1-phosphate <=> N-Acetyl-alpha-D-glucosamine 1-phosphate. Acetyl-CoA + alpha-D-Glucosamine 1-phosphate <=> CoA + N-Acetyl-alpha-D-glucosamine 1-phosphate (R05332, EC 2.3.1.157). Catalysed by bifunctional UDP-N-acetylglucosamine pyrophosphorylase / glucosamine-1-phosphate N-acetyltransferase: Sta7437_3821.
(4) N-Acetyl-alpha-D-glucosamine 1-phosphate <=> UDP-N-acetyl-alpha-D-glucosamine. UTP + N-Acetyl-alpha-D-glucosamine 1-phosphate <=> Diphosphate + UDP-N-acetyl-alpha-D-glucosamine (R00416, EC 2.7.7.23). Catalysed by bifunctional UDP-N-acetylglucosamine pyrophosphorylase / glucosamine-1-phosphate N-acetyltransferase: Sta7437_3821.
(5) UDP-N-acetyl-alpha-D-glucosamine <=> UDP-N-acetyl-3-(1-carboxyvinyl)-D-glucosamine. Phosphoenolpyruvate + UDP-N-acetyl-alpha-D-glucosamine <=> UDP-N-acetyl-3-(1-carboxyvinyl)-D-glucosamine + Orthophosphate (R00660, EC 2.5.1.7). Catalysed by UDP-N-acetylglucosamine 1-carboxyvinyltransferase: Sta7437_4439.
(6) UDP-N-acetyl-3-(1-carboxyvinyl)-D-glucosamine <=> UDP-N-acetylmuramate. UDP-N-acetylmuramate + NAD+ <=> UDP-N-acetyl-3-(1-carboxyvinyl)-D-glucosamine + NADH + H+ (R03191, EC 1.3.1.98). Catalysed by UDP-N-acetylmuramate dehydrogenase: Sta7437_0240. Alternatively: UDP-N-acetylmuramate + NADP+ <=> UDP-N-acetyl-3-(1-carboxyvinyl)-D-glucosamine + NADPH + H+ (R03192, EC 1.3.1.98). Catalysed by UDP-N-acetylmuramate dehydrogenase: Sta7437_0240.

Reaction sequence 17
(1) Chorismate <=> Anthranilate. Chorismate + Ammonia <=> Anthranilate + Pyruvate + H2O (R00985, EC 4.1.3.27). Catalysed by anthranilate synthase component I: Sta7437_3895; anthranilate synthase component II: Sta7437_0212. Alternatively: Chorismate + L-Glutamine <=> Anthranilate + Pyruvate + L-Glutamate (R00986, EC 4.1.3.27). Catalysed by anthranilate synthase component I: Sta7437_3895; anthranilate synthase component II: Sta7437_0212.
(2) Anthranilate <=> N-(5-Phospho-D-ribosyl)anthranilate. N-(5-Phospho-D-ribosyl)anthranilate + Diphosphate <=> Anthranilate + 5-Phospho-alpha-D-ribose 1-diphosphate (R01073, EC 2.4.2.18). Catalysed by anthranilate phosphoribosyltransferase: Sta7437_1230.
(3) N-(5-Phospho-D-ribosyl)anthranilate <=> 1-(2-Carboxyphenylamino)-1-deoxy-D-ribulose 5-phosphate (R03509, EC 5.3.1.24). Catalysed by phosphoribosylanthranilate isomerase: Sta7437_1078.
(4) 1-(2-Carboxyphenylamino)-1-deoxy-D-ribulose 5-phosphate <=> Indoleglycerol phosphate. 1-(2-Carboxyphenylamino)-1-deoxy-D-ribulose 5-phosphate <=> Indoleglycerol phosphate + CO2 + H2O (R03508, EC 4.1.1.48). Catalysed by indole-3-glycerol phosphate synthase: Sta7437_3916.
(5) Indoleglycerol phosphate <=> L-Tryptophan. L-Serine + Indoleglycerol phosphate <=> L-Tryptophan + D-Glyceraldehyde 3-phosphate + H2O (R02722, EC 4.2.1.20). Catalysed by tryptophan synthase alpha chain: Sta7437_2033; tryptophan synthase beta chain: Sta7437_2968.

Reaction sequence 18
(1) L-Aspartate <=> 4-Phospho-L-aspartate. Reaction R00480 (Sta7437_2397), as in step 1 of reaction sequence 12.
(2) 4-Phospho-L-aspartate <=> L-Aspartate 4-semialdehyde. Reaction R02291 (Sta7437_2526), as in step 2 of reaction sequence 12.
(3) L-Aspartate 4-semialdehyde <=> L-Homoserine. L-Homoserine + NAD+ <=> L-Aspartate 4-semialdehyde + NADH + H+ (R01773, EC 1.1.1.3). Catalysed by homoserine dehydrogenase: Sta7437_0845. Alternatively: L-Homoserine + NADP+ <=> L-Aspartate 4-semialdehyde + NADPH + H+ (R01775, EC 1.1.1.3). Catalysed by homoserine dehydrogenase: Sta7437_0845.
(4) L-Homoserine <=> O-Phospho-L-homoserine. ATP + L-Homoserine <=> ADP + O-Phospho-L-homoserine (R01771, EC 2.7.1.39). Catalysed by homoserine kinase: Sta7437_1823.
(5) O-Phospho-L-homoserine <=> L-Threonine. O-Phospho-L-homoserine + H2O <=> L-Threonine + Orthophosphate (R01466, EC 4.2.3.1). Catalysed by threonine synthase: Sta7437_0024, Sta7437_3343.

Reaction sequence 19
(1) Ammonia <=> L-Glutamine. ATP + L-Glutamate + Ammonia <=> ADP + Orthophosphate + L-Glutamine (R00253, EC 6.3.1.2). Catalysed by glutamine synthetase: Sta7437_1933.
(2) L-Glutamine <=> Carbamoyl phosphate. 2 ATP + L-Glutamine + HCO3- + H2O <=> 2 ADP + Orthophosphate + L-Glutamate + Carbamoyl phosphate (R00575, EC 6.3.5.5). Catalysed by carbamoyl-phosphate synthase large subunit: Sta7437_2258; carbamoyl-phosphate synthase small subunit: Sta7437_0326.
(3) Carbamoyl phosphate <=> L-Citrulline. Carbamoyl phosphate + L-Ornithine <=> Orthophosphate + L-Citrulline (R01398, EC 2.1.3.3). Catalysed by ornithine carbamoyltransferase: Sta7437_1366.
(4) L-Citrulline <=> N-(L-Arginino)succinate. ATP + L-Citrulline + L-Aspartate <=> AMP + Diphosphate + N-(L-Arginino)succinate (R01954, EC 6.3.4.5). Catalysed by argininosuccinate synthase: Sta7437_4331.
(5) N-(L-Arginino)succinate <=> L-Arginine. N-(L-Arginino)succinate <=> Fumarate + L-Arginine (R01086, EC 4.3.2.1). Catalysed by argininosuccinate lyase: Sta7437_2323.
(6) L-Arginine <=> CO2 + Ammonia. L-Arginine + 2 H2O <=> L-Ornithine + CO2 + 2 Ammonia (R13308, EC 3.5.3.27). Catalysed by arginine dihydrolase / ornithine cyclodeaminase: Sta7437_2134.

Reaction sequence 20
(1) L-Glutamate <=> N-Acetyl-L-glutamate. Acetyl-CoA + L-Glutamate <=> CoA + N-Acetyl-L-glutamate (R00259, EC 2.3.1.1). Catalysed by glutamate N-acetyltransferase / amino-acid N-acetyltransferase: Sta7437_1109.
(2) N-Acetyl-L-glutamate <=> N-Acetyl-L-glutamate 5-phosphate. ATP + N-Acetyl-L-glutamate <=> ADP + N-Acetyl-L-glutamate 5-phosphate (R02649, EC 2.7.2.8). Catalysed by acetylglutamate kinase: Sta7437_0345.
(3) N-Acetyl-L-glutamate 5-phosphate <=> N-Acetyl-L-glutamate 5-semialdehyde. N-Acetyl-L-glutamate 5-semialdehyde + Orthophosphate + NADP+ <=> N-Acetyl-L-glutamate 5-phosphate + NADPH + H+ (R03443, EC 1.2.1.38). Catalysed by N-acetyl-gamma-glutamyl-phosphate reductase: Sta7437_0915.
(4) N-Acetyl-L-glutamate 5-semialdehyde <=> N-Acetylornithine. N-Acetylornithine + 2-Oxoglutarate <=> N-Acetyl-L-glutamate 5-semialdehyde + L-Glutamate (R02283, EC 2.6.1.11). Catalysed by acetylornithine/N-succinyldiaminopimelate aminotransferase: Sta7437_2478.
(5) N-Acetylornithine <=> L-Ornithine. N-Acetylornithine + L-Glutamate <=> L-Ornithine + N-Acetyl-L-glutamate (R02282, EC 2.3.1.35). Catalysed by glutamate N-acetyltransferase / amino-acid N-acetyltransferase: Sta7437_1109.

Reaction sequence 21
(1) IMP <=> Xanthosine 5'-phosphate. IMP + NAD+ + H2O <=> Xanthosine 5'-phosphate + NADH + H+ (R01130, EC 1.1.1.205). Catalysed by IMP dehydrogenase: Sta7437_0310.
(2) Xanthosine 5'-phosphate <=> GMP. ATP + Xanthosine 5'-phosphate + Ammonia <=> AMP + Diphosphate + GMP (R01230, EC 6.3.5.2). Catalysed by GMP synthase (glutamine-hydrolysing): Sta7437_3258. Alternatively: ATP + Xanthosine 5'-phosphate + L-Glutamine + H2O <=> AMP + Diphosphate + GMP + L-Glutamate (R01231, EC 6.3.5.2). Catalysed by GMP synthase (glutamine-hydrolysing): Sta7437_3258.
(3) GMP <=> GDP. ATP + GMP <=> ADP + GDP (R00332, EC 2.7.4.8). Catalysed by guanylate kinase: Sta7437_2068.
(4) GDP <=> GTP. ATP + GDP <=> ADP + GTP (R00330, EC 2.7.4.6). Catalysed by nucleoside-diphosphate kinase: Sta7437_3449.

Reaction sequence 22
(1) UMP <=> UDP. ATP + UMP <=> ADP + UDP (R00158, EC 2.7.4.22). Catalysed by uridylate kinase: Sta7437_3943.
(2) UDP <=> UTP. ATP + UDP <=> ADP + UTP (R00156, EC 2.7.4.6). Catalysed by nucleoside-diphosphate kinase: Sta7437_3449.
(3) UTP <=> CTP. ATP + UTP + Ammonia <=> ADP + Orthophosphate + CTP (R00571, EC 6.3.4.2). Catalysed by CTP synthase: Sta7437_3962. Alternatively: ATP + UTP + L-Glutamine + H2O <=> ADP + Orthophosphate + CTP + L-Glutamate (R00573, EC 6.3.4.2). Catalysed by CTP synthase: Sta7437_3962.
(4) CTP <=> CDP. ATP + CDP <=> ADP + CTP (R00570, EC 2.7.4.6). Catalysed by nucleoside-diphosphate kinase: Sta7437_3449.

Reaction sequence 23
(1) L-Aspartate <=> Iminoaspartate. L-Aspartate + Oxygen <=> Iminoaspartate + Hydrogen peroxide (R00481, EC 1.4.3.16). Catalysed by L-aspartate oxidase: Sta7437_1899.
(2) Iminoaspartate <=> Quinolinate. Quinolinate + 2 H2O + Orthophosphate <=> Iminoaspartate + Glycerone phosphate (R04292, EC 2.5.1.72). Catalysed by quinolinate synthase: Sta7437_1951.
(3) Quinolinate <=> Nicotinate D-ribonucleotide. Nicotinate D-ribonucleotide + Diphosphate + CO2 <=> Quinolinate + 5-Phospho-alpha-D-ribose 1-diphosphate (R03348, EC 2.4.2.19). Catalysed by nicotinate-nucleotide pyrophosphorylase (carboxylating): Sta7437_4275.
(4) Nicotinate D-ribonucleotide <=> Deamino-NAD+. ATP + Nicotinate D-ribonucleotide <=> Diphosphate + Deamino-NAD+ (R03005, EC 2.7.7.18). Catalysed by nicotinate-nucleotide adenylyltransferase: Sta7437_4055.
(5) Deamino-NAD+ <=> NAD+. ATP + Deamino-NAD+ + L-Glutamine + H2O <=> AMP + Diphosphate + NAD+ + L-Glutamate (R00257, EC 6.3.5.1). Catalysed by NAD+ synthase (glutamine-hydrolysing): Sta7437_4051.

Reaction sequence 24
(1) Pantothenate <=> D-4'-Phosphopantothenate. ATP + Pantothenate <=> ADP + D-4'-Phosphopantothenate (R03018, EC 2.7.1.33). Catalysed by type III pantothenate kinase: Sta7437_0564.
(2) D-4'-Phosphopantothenate <=> (R)-4'-Phosphopantothenoyl-L-cysteine. CTP + D-4'-Phosphopantothenate + L-Cysteine <=> CMP + Diphosphate + (R)-4'-Phosphopantothenoyl-L-cysteine (R04231, EC 6.3.2.5). Catalysed by phosphopantothenoylcysteine decarboxylase / phosphopantothenate---cysteine ligase: Sta7437_0088.
(3) (R)-4'-Phosphopantothenoyl-L-cysteine <=> Pantetheine 4'-phosphate. (R)-4'-Phosphopantothenoyl-L-cysteine <=> Pantetheine 4'-phosphate + CO2 (R03269, EC 4.1.1.36). Catalysed by phosphopantothenoylcysteine decarboxylase / phosphopantothenate---cysteine ligase: Sta7437_0088.
(4) Pantetheine 4'-phosphate <=> Dephospho-CoA. ATP + Pantetheine 4'-phosphate <=> Diphosphate + Dephospho-CoA (R03035, EC 2.7.7.3). Catalysed by pantetheine-phosphate adenylyltransferase: Sta7437_3813.
(5) Dephospho-CoA <=> CoA. ATP + Dephospho-CoA <=> ADP + CoA (R00130, EC 2.7.1.24). Catalysed by dephospho-CoA kinase: Sta7437_1225.

Reaction sequence 25
(1) D-Glucose 1-phosphate <=> UDP-glucose. UTP + D-Glucose 1-phosphate <=> Diphosphate + UDP-glucose (R00289, EC 2.7.7.9). Catalysed by UTP--glucose-1-phosphate uridylyltransferase: Sta7437_0511.
(2) UDP-glucose <=> Amylose. UDP-glucose + Amylose <=> UDP + Amylose (R00292, EC 2.4.1.11). Catalysed by glycogen synthase: Sta7437_2609.
(3) From the substrate of step 1: D-Glucose 1-phosphate <=> ADP-glucose. ATP + D-Glucose 1-phosphate <=> Diphosphate + ADP-glucose (R00948, EC 2.7.7.27). Catalysed by glucose-1-phosphate adenylyltransferase: Sta7437_4128.
(4) ADP-glucose <=> Amylose. ADP-glucose + Amylose <=> ADP + Amylose (R02421, EC 2.4.1.21). Catalysed by starch synthase: Sta7437_1914, Sta7437_3526.
(5) Amylose <=> Starch (R02110, EC 2.4.1.18). Catalysed by 1,4-alpha-glucan branching enzyme: Sta7437_0885, Sta7437_1800, Sta7437_1867; 1,4-alpha-glucan branching enzyme: Sta7437_3277.

Reaction sequence 26
(1) GTP <=> (8S)-3',8-Cyclo-7,8-dihydroguanosine 5'-triphosphate. GTP + S-Adenosyl-L-methionine + Reduced acceptor <=> (8S)-3',8-Cyclo-7,8-dihydroguanosine 5'-triphosphate + 5'-Deoxyadenosine + L-Methionine + Acceptor (R09394, EC 4.1.99.22). Catalysed by GTP 3',8-cyclase: Sta7437_3260.
(2) (8S)-3',8-Cyclo-7,8-dihydroguanosine 5'-triphosphate <=> Precursor Z. (8S)-3',8-Cyclo-7,8-dihydroguanosine 5'-triphosphate + H2O <=> Precursor Z + Diphosphate (R11372, EC 4.6.1.17). Catalysed by cyclic pyranopterin monophosphate synthase: Sta7437_1981.
(3) Precursor Z <=> Molybdopterin. Precursor Z + 2 Thiocarboxy-[sulfur-carrier protein] <=> Molybdopterin + 2 Sulfur-carrier protein (R09395, EC 2.8.1.12). Catalysed by molybdopterin synthase catalytic subunit: Sta7437_3144.
(4) Molybdopterin <=> Adenylated molybdopterin. ATP + Molybdopterin <=> Diphosphate + Adenylated molybdopterin (R09726, EC 2.7.7.75). Catalysed by molybdopterin adenylyltransferase: Sta7437_3950.
(5) Adenylated molybdopterin <=> Molybdoenzyme molybdenum cofactor. Adenylated molybdopterin + Molybdate <=> Molybdoenzyme molybdenum cofactor + AMP + H2O (R09735, EC 2.10.1.1). Catalysed by molybdopterin molybdotransferase: Sta7437_3278.

Reaction sequence 27
(1) Pimeloyl-[acyl-carrier protein] <=> 8-Amino-7-oxononanoate. Pimeloyl-[acyl-carrier protein] + L-Alanine <=> 8-Amino-7-oxononanoate + Acyl-carrier protein + CO2 (R10124, EC 2.3.1.47). Catalysed by 8-amino-7-oxononanoate synthase: Sta7437_0083, Sta7437_1267.
(2) New starting compound: Pimeloyl-CoA <=> 8-Amino-7-oxononanoate. Pimeloyl-CoA + L-Alanine <=> 8-Amino-7-oxononanoate + CoA + CO2 (R03210, EC 2.3.1.47). Catalysed by 8-amino-7-oxononanoate synthase: Sta7437_0083, Sta7437_1267.
(3) 8-Amino-7-oxononanoate <=> 8-Amino-7-(carboxyamino)nonanoate. 8-Amino-7-oxononanoate + Protein lysine + CO2 <=> 8-Amino-7-(carboxyamino)nonanoate + [Protein]-(S)-2-amino-6-oxohexanoate (R12935, EC 2.6.1.121). Catalysed by 8-amino-7-oxononanoate carboxylating dehydrogenase: Sta7437_1699.
(4) 8-Amino-7-(carboxyamino)nonanoate <=> Dethiobiotin. 8-Amino-7-(carboxyamino)nonanoate + ATP <=> Dethiobiotin + ADP + Orthophosphate (R12934, EC 6.3.3.3). Catalysed by dethiobiotin synthetase: Sta7437_1115.
(5) Dethiobiotin <=> Biotin. Dethiobiotin + Sulfur donor + 2 S-Adenosyl-L-methionine + 2 e- + 2 H+ <=> Biotin + 2 L-Methionine + 2 5'-Deoxyadenosine (R01078, EC 2.8.1.6). Catalysed by biotin synthase: Sta7437_0696.

Reaction sequence 28
(1) IMP <=> N6-(1,2-Dicarboxyethyl)-AMP. GTP + IMP + L-Aspartate <=> GDP + Orthophosphate + N6-(1,2-Dicarboxyethyl)-AMP (R01135, EC 6.3.4.4). Catalysed by adenylosuccinate synthase: Sta7437_3544.
(2) N6-(1,2-Dicarboxyethyl)-AMP <=> AMP. N6-(1,2-Dicarboxyethyl)-AMP <=> Fumarate + AMP (R01083, EC 4.3.2.2). Catalysed by adenylosuccinate lyase: Sta7437_0292.
(3) AMP <=> ADP. ATP + AMP <=> 2 ADP (R00127, EC 2.7.4.3). Catalysed by adenylate kinase: Sta7437_4083.
(4) ADP <=> ATP. ATP + NDP <=> ADP + Nucleoside triphosphate (R00331, EC 2.7.4.6). Catalysed by nucleoside-diphosphate kinase: Sta7437_3449.

Reaction sequence 29
(1) L-Arginine <=> Agmatine. L-Arginine <=> Agmatine + CO2 (R00566, EC 4.1.1.19). Catalysed by arginine decarboxylase: Sta7437_2369.
(2) Agmatine <=> Putrescine. Agmatine + H2O <=> Putrescine + Urea (R01157, EC 3.5.3.11). Catalysed by agmatinase: Sta7437_1006, Sta7437_3941.
(3) New starting compound: S-Adenosyl-L-methionine <=> S-Adenosylmethioninamine. S-Adenosyl-L-methionine + H+ <=> S-Adenosylmethioninamine + CO2 (R00178, EC 4.1.1.50). Catalysed by S-adenosylmethionine decarboxylase: Sta7437_0171.
(4) S-Adenosylmethioninamine + Putrescine <=> Spermidine. S-Adenosylmethioninamine + Putrescine <=> 5'-Methylthioadenosine + Spermidine (R01920, EC 2.5.1.16). Catalysed by spermidine synthase: Sta7437_0180, Sta7437_3397.

Reaction sequence 30
(1) Sulfate <=> Adenylyl sulfate. ATP + Sulfate <=> Diphosphate + Adenylyl sulfate (R00529, EC 2.7.7.4). Catalysed by sulfate adenylyltransferase: Sta7437_2110.
(2) Adenylyl sulfate <=> 3'-Phosphoadenylyl sulfate. ATP + Adenylyl sulfate <=> ADP + 3'-Phosphoadenylyl sulfate (R00509, EC 2.7.1.25). Catalysed by adenylylsulfate kinase: Sta7437_0661.
(3) 3'-Phosphoadenylyl sulfate <=> Sulfite. Thioredoxin + 3'-Phosphoadenylyl sulfate <=> Thioredoxin disulfide + Sulfite + Adenosine 3',5'-bisphosphate (R02021, EC 1.8.4.8). Catalysed by phosphoadenosine phosphosulfate reductase: Sta7437_4193.
(4) Sulfite <=> Hydrogen sulfide. Hydrogen sulfide + 6 Oxidized ferredoxin + 3 H2O <=> Sulfite + 6 Reduced ferredoxin + 6 H+ (R00859, EC 1.8.7.1). Catalysed by sulfite reductase (ferredoxin): Sta7437_3006.

Reaction sequence 31
(1) Glycine + Lipoylprotein <=> [Protein]-S8-aminomethyldihydrolipoyllysine + CO2 (R03425, EC 1.4.4.2). Catalysed by glycine cleavage system P protein (glycine dehydrogenase): Sta7437_3959.
(2) [Protein]-S8-aminomethyldihydrolipoyllysine + Tetrahydrofolate <=> Dihydrolipoylprotein + 5,10-Methylenetetrahydrofolate + Ammonia (R04125, EC 2.1.2.10). Catalysed by glycine cleavage system T protein (aminomethyltransferase): Sta7437_1670.
(3) Dihydrolipoylprotein <=> Lipoylprotein. Dihydrolipoylprotein + NAD+ <=> Lipoylprotein + NADH + H+ (R03815, EC 1.8.1.4). Catalysed by dihydrolipoyl dehydrogenase: Sta7437_3917.
(4) From the substrate of step 2: Glycine + Tetrahydrofolate <=> Ammonia + 5,10-Methylenetetrahydrofolate. Glycine + Tetrahydrofolate + NAD+ <=> 5,10-Methylenetetrahydrofolate + Ammonia + CO2 + NADH + H+ (R01221, EC 1.4.1.27). Catalysed by glycine cleavage system P protein (glycine dehydrogenase): Sta7437_3959; dihydrolipoyl dehydrogenase: Sta7437_3917; glycine cleavage system T protein (aminomethyltransferase): Sta7437_1670; glycine cleavage system H protein: Sta7437_3958.

Reaction sequence 32
(1) 3-Methyl-2-oxobutanoic acid + Acetyl-CoA <=> alpha-Isopropylmalate. alpha-Isopropylmalate + CoA <=> Acetyl-CoA + 3-Methyl-2-oxobutanoic acid + H2O (R01213, EC 2.3.3.13). Catalysed by 2-isopropylmalate synthase: Sta7437_0197, Sta7437_0403, Sta7437_4142.
(2) alpha-Isopropylmalate => (2R,3S)-3-Isopropylmalate. alpha-Isopropylmalate <=> 2-Isopropylmaleate + H2O (R03968, EC 4.2.1.33). Catalysed by 3-isopropylmalate/(R)-2-methylmalate dehydratase large subunit: Sta7437_1964; 3-isopropylmalate/(R)-2-methylmalate dehydratase small subunit: Sta7437_2860. Then: (2R,3S)-3-Isopropylmalate <=> 2-Isopropylmaleate + H2O (R04001, EC 4.2.1.33). Catalysed by 3-isopropylmalate/(R)-2-methylmalate dehydratase large subunit: Sta7437_1964; 3-isopropylmalate/(R)-2-methylmalate dehydratase small subunit: Sta7437_2860.
(3) (2R,3S)-3-Isopropylmalate <=> 4-Methyl-2-oxopentanoate. (2R,3S)-3-Isopropylmalate + NAD+ <=> (2S)-2-Isopropyl-3-oxosuccinate + NADH + H+ (R04426, EC 1.1.1.85). Catalysed by 3-isopropylmalate dehydrogenase: Sta7437_2590. Then: 4-Methyl-2-oxopentanoate + CO2 <=> (2S)-2-Isopropyl-3-oxosuccinate (R01652). Non-enzymatic.

Reaction sequence 33 (genes listed for only part of it)
(1) Acetyl-CoA <=> Malonyl-CoA. ATP + Acetyl-CoA + HCO3- <=> ADP + Orthophosphate + Malonyl-CoA (R00742, EC 6.4.1.2). Catalysed by acetyl-CoA carboxylase, biotin carboxylase subunit: Sta7437_3348; acetyl-CoA carboxylase carboxyl transferase subunit alpha: Sta7437_3745; acetyl-CoA carboxylase carboxyl transferase subunit beta: Sta7437_4328; acetyl-CoA carboxylase biotin carboxyl carrier protein: Sta7437_4150.
(2) Malonyl-CoA <=> Malonyl-[acyl-carrier protein]. Malonyl-CoA + Acyl-carrier protein <=> CoA + Malonyl-[acyl-carrier protein] (R01626, EC 2.3.1.39). Catalysed by [acyl-carrier-protein] S-malonyltransferase: Sta7437_1318.
(3) From the substrate of step 1: Acetyl-CoA <=> Acetyl-[acyl-carrier protein]. Reaction R01624. No gene is listed for this step.
(4) Acetyl-[acyl-carrier protein] + Malonyl-[acyl-carrier protein] <=> Acetoacetyl-[acp]. Reaction R04355 (Sta7437_0918, Sta7437_1175, Sta7437_1903), as in step 1 of reaction sequence 1.
  Alternative to steps 3-4: Acetyl-CoA + Malonyl-[acyl-carrier protein] <=> Acetoacetyl-[acp]. Acetyl-CoA + Malonyl-[acyl-carrier protein] <=> Acetoacetyl-[acp] + CoA + CO2 (R10707, EC 2.3.1.180). Catalysed by 3-oxoacyl-[acyl-carrier-protein] synthase III: Sta7437_0223, Sta7437_1317.

Reaction sequence 34
(1) D-Glucose 1-phosphate <=> dTDP-glucose. dTTP + D-Glucose 1-phosphate <=> Diphosphate + dTDP-glucose (R02328, EC 2.7.7.24). Catalysed by glucose-1-phosphate thymidylyltransferase: Sta7437_2741.
(2) dTDP-glucose <=> dTDP-4-oxo-6-deoxy-D-glucose. dTDP-glucose <=> dTDP-4-oxo-6-deoxy-D-glucose + H2O (R06513, EC 4.2.1.46). Catalysed by dTDP-glucose 4,6-dehydratase: Sta7437_2740.
(3) dTDP-4-oxo-6-deoxy-D-glucose <=> dTDP-4-dehydro-beta-L-rhamnose (R06514, EC 5.1.3.13). Catalysed by dTDP-4-dehydrorhamnose 3,5-epimerase: Sta7437_2743.
(4) dTDP-4-dehydro-beta-L-rhamnose <=> dTDP-L-rhamnose. dTDP-L-rhamnose + NADP+ <=> dTDP-4-dehydro-beta-L-rhamnose + NADPH + H+ (R02777, EC 1.1.1.133). Catalysed by dTDP-4-dehydrorhamnose reductase: Sta7437_2184, Sta7437_2742.

Reaction sequence 35
(1) Octanoyl-[acp] <=> [Lipoyl-carrier protein E2]-N6-octanoyl-L-lysine. Octanoyl-[acp] + Lipoyl-carrier protein E2 <=> [Lipoyl-carrier protein E2]-N6-octanoyl-L-lysine + Acyl-carrier protein (R12427, EC 2.3.1.181). Catalysed by lipoyl(octanoyl) transferase: Sta7437_1205.
(2) [Lipoyl-carrier protein E2]-N6-octanoyl-L-lysine <=> Enzyme N6-(dihydrolipoyl)lysine. [Lipoyl-carrier protein E2]-N6-octanoyl-L-lysine + [Fe-S] cluster scaffold protein carrying a [4Fe-4S]2+ cluster + 2 S-Adenosyl-L-methionine + 2 Reduced [2Fe-2S] ferredoxin + 8 H+ <=> Enzyme N6-(dihydrolipoyl)lysine + [Fe-S] cluster scaffold protein + 2 Hydrogen sulfide + 4 Fe2+ + 2 L-Methionine + 2 5'-Deoxyadenosine + 2 Oxidized [2Fe-2S] ferredoxin (R12423, EC 2.8.1.8). Catalysed by lipoyl synthase: Sta7437_2187, Sta7437_3160.
(3) From the substrate of step 1: Octanoyl-[acp] <=> [Glycine cleavage system H]-N6-octanoyl-L-lysine. Octanoyl-[acp] + Glycine cleavage system H <=> [Glycine cleavage system H]-N6-octanoyl-L-lysine + Acyl-carrier protein (R12428, EC 2.3.1.181). Catalysed by lipoyl(octanoyl) transferase: Sta7437_1205.
(4) [Glycine cleavage system H]-N6-octanoyl-L-lysine <=> Dihydrolipoylprotein. [Glycine cleavage system H]-N6-octanoyl-L-lysine + [Fe-S] cluster scaffold protein carrying a [4Fe-4S]2+ cluster + 2 S-Adenosyl-L-methionine + 2 Reduced [2Fe-2S] ferredoxin + 8 H+ <=> Dihydrolipoylprotein + [Fe-S] cluster scaffold protein + 2 Hydrogen sulfide + 4 Fe2+ + 2 L-Methionine + 2 5'-Deoxyadenosine + 2 Oxidized [2Fe-2S] ferredoxin (R12424, EC 2.8.1.8). Catalysed by lipoyl synthase: Sta7437_2187, Sta7437_3160.

Reaction sequence 36
(1) Lycopene <=> gamma-Carotene (R05341, EC 5.5.1.19). Catalysed by lycopene cyclase CruA: Sta7437_3925; lycopene cyclase CruP: Sta7437_4296.
(2) gamma-Carotene <=> beta-Carotene (R03824, EC 5.5.1.19). Catalysed by lycopene cyclase CruA: Sta7437_3925; lycopene cyclase CruP: Sta7437_4296.
(3) beta-Carotene => beta-Cryptoxanthin. beta-Carotene + 2 Reduced ferredoxin + H+ + Oxygen <=> beta-Cryptoxanthin + 2 Oxidized ferredoxin + H2O (R07558, EC 1.14.13.-). Catalysed by beta-carotene hydroxylase: Sta7437_1044.
(4) beta-Cryptoxanthin => Zeaxanthin. beta-Cryptoxanthin + 2 Reduced ferredoxin + H+ + Oxygen <=> Zeaxanthin + 2 Oxidized ferredoxin + H2O (R07559, EC 1.14.13.-). Catalysed by beta-carotene hydroxylase: Sta7437_1044.

Reaction sequence 37
(1) Dimethylallyl diphosphate + Isopentenyl diphosphate <=> Geranyl diphosphate. Dimethylallyl diphosphate + Isopentenyl diphosphate <=> Diphosphate + Geranyl diphosphate (R01658, EC 2.5.1.1). Catalysed by geranylgeranyl diphosphate synthase, type II: Sta7437_3431.
(2) Geranyl diphosphate + Isopentenyl diphosphate <=> trans,trans-Farnesyl diphosphate. Geranyl diphosphate + Isopentenyl diphosphate <=> Diphosphate + trans,trans-Farnesyl diphosphate (R02003, EC 2.5.1.10). Catalysed by geranylgeranyl diphosphate synthase, type II: Sta7437_3431.
(3) trans,trans-Farnesyl diphosphate + Isopentenyl diphosphate <=> Geranylgeranyl diphosphate. trans,trans-Farnesyl diphosphate + Isopentenyl diphosphate <=> Diphosphate + Geranylgeranyl diphosphate (R02061, EC 2.5.1.29). Catalysed by geranylgeranyl diphosphate synthase, type II: Sta7437_3431.

Reaction sequence 38
(1) L-Glutamate <=> L-Glutamyl 5-phosphate. ATP + L-Glutamate <=> ADP + L-Glutamyl 5-phosphate (R00239, EC 2.7.2.11). Catalysed by glutamate 5-kinase: Sta7437_3124.
(2) L-Glutamyl 5-phosphate <=> L-Glutamate 5-semialdehyde. L-Glutamate 5-semialdehyde + Orthophosphate + NADP+ <=> L-Glutamyl 5-phosphate + NADPH + H+ (R03313, EC 1.2.1.41). Catalysed by glutamate-5-semialdehyde dehydrogenase: Sta7437_1774, Sta7437_3523.
(3) L-Glutamate 5-semialdehyde <=> (S)-1-Pyrroline-5-carboxylate. L-Glutamate 5-semialdehyde <=> (S)-1-Pyrroline-5-carboxylate + H2O (R03314). Non-enzymatic.
(4) (S)-1-Pyrroline-5-carboxylate <=> L-Proline. L-Proline + NADP+ <=> (S)-1-Pyrroline-5-carboxylate + NADPH + H+ (R01251, EC 1.5.1.2). Catalysed by pyrroline-5-carboxylate reductase: Sta7437_1760.

Reaction sequence 39
(1) D-Fructose 6-phosphate <=> D-Mannose 6-phosphate. D-Mannose 6-phosphate <=> D-Fructose 6-phosphate (R00772, EC 5.3.1.8). Catalysed by mannose-6-phosphate isomerase: Sta7437_0322, Sta7437_2289.
(2) D-Mannose 6-phosphate <=> D-Mannose 1-phosphate (R01818, EC 5.4.2.8). Catalysed by mannose-1-phosphate guanylyltransferase / phosphomannomutase: Sta7437_3586.

The pathway described above: Metabolic pathways - Stanieria cyanosphaera
KEGG pathway scs01100
